Organism: Bos taurus
Category: Metabolite Pathway / Metabolic
Propagated by homology from SMP0034586

## Summary
A triglyceride (TG, triacylglycerol, TAG, or triacylglyceride) is an ester derived from glycerol and three fatty acids. Triglycerides are the main constituents of body fat in humans and other animals, as well as vegetable fat. They are also present in the blood to enable the bidirectional transference of adipose fat and blood glucose from the liver, and are a major component of human skin oils. (Wikipedia) De novo biosynthesis of triglycerides is also known as the phosphatidic acid pathway, and it is mainly associated with the liver and adipose tissue. All membrane-localized enzymes are coloured dark green in the image. First, dihydroxyacetone phosphate (or glycerone phosphate) from glycolysis is used by the cytosolic enzyme glycerol-3-phosphate dehydrogenase [NAD(+)] to synthesize sn-glycerol 3-phosphate. Second, the mitochondrial outer membrane enzyme glycerol-3-phosphate acyltransferase esterifies an acyl-group to the sn-1 position of sn-glycerol 3-phosphate to form 1-acyl-sn-glycerol 3-phosphate (lysophosphatidic acid or LPA). The next three steps are localized to the endoplasmic reticulum membrane. The enzyme 1-acyl-sn-glycerol-3-phosphate acyltransferase converts LPA into phosphatidic acid (1,2-diacyl-sn-glycerol 3-phosphate) by esterifying an acyl-group to the sn-2 position of the glycerol backbone. Next, magnesium-dependent phosphatidate phosphatase catalyzes the conversion of phosphatidic acid into diacylglycerol. Last, the enzyme diacylglycerol O-acyltransferase synthesizes triacylglycerol from diacylglycerol and a fatty acyl-CoA.

## Proteins
Glycerol-3-phosphate dehydrogenase [NAD(+)], cytoplasmic (GPD1, Q5EA88)

## Metabolites
cis-Vaccenoyl-CoA; Coenzyme A; DG(20:2(11Z,14Z)/18:1(11Z)/0:0); Dihydroxyacetone phosphate; Eicosadienoyl-CoA; Eicosapentaenoyl-CoA; Glycerol 3-phosphate; Hydrogen Ion; LysoPA(20:2(11Z,14Z)/0:0); NAD; NADH; PA(20:2(11Z,14Z)/18:1(11Z)); Phosphate; TG(20:2(11Z,14Z)/18:1(11Z)/20:5(5Z,8Z,11Z,14Z,17Z)); Water

## Reactions among these elements
1. Dihydroxyacetone phosphate + NADH => Glycerol 3-phosphate + NAD; enzyme: Glycerol-3-phosphate dehydrogenase [NAD(+)], cytoplasmic (GPD1)
2. Eicosadienoyl-CoA + Glycerol 3-phosphate => Coenzyme A + LysoPA(20:2(11Z,14Z)/0:0); enzyme: Glycerol-3-phosphate acyltransferase (GNPAT)
3. LysoPA(20:2(11Z,14Z)/0:0) + cis-Vaccenoyl-CoA => Coenzyme A + PA(20:2(11Z,14Z)/18:1(11Z)); enzyme: 1-Acyl-sn-glycerol-3-phosphate acyltransferase
4. PA(20:2(11Z,14Z)/18:1(11Z)) + Water => DG(20:2(11Z,14Z)/18:1(11Z)/0:0) + Phosphate; enzyme: Phosphatidate phosphatase
5. DG(20:2(11Z,14Z)/18:1(11Z)/0:0) + Eicosapentaenoyl-CoA => TG(20:2(11Z,14Z)/18:1(11Z)/20:5(5Z,8Z,11Z,14Z,17Z)) + Coenzyme A; enzyme: Diacylglycerol O-acyltransferase

## References
PMID 16305752, PMID 16276094, PMID 11860120, PMID 19393038, PMID 11827942, PMID 12077321

Pathway: De Novo Triacylglycerol Biosynthesis TG(20:2(11Z,14Z)/18:1(11Z)/20:5(5Z,8Z,11Z,14Z,17Z)) (SMP0160236, PW161905)